Pathway: Metabolic pathways - Zonotrichia leucophrys gambelii (white-crowned sparrow) (part 8 of 12)
KEGG pathway zle01100
Organism: Zonotrichia leucophrys gambelii (white-crowned sparrow) (Eukaryotes > Animals > Birds > Passeriformes)
Projected from a reference pathway through KEGG orthologs, so not all of it need apply to this organism.
Only part of this genome's gene assignments is listed here.

Further reactions:
  Tetrahydrofolate <=> 10-Formyltetrahydrofolate. L-Methionyl-tRNA + 10-Formyltetrahydrofolate <=> Tetrahydrofolate + N-Formylmethionyl-tRNA (R03940, EC 2.1.2.9). Catalysed by methionyl-tRNA formyltransferase: MTFMT (135452473).
  Tetrahydrofolate <=> 5,10-Methenyltetrahydrofolate. 5'-Phosphoribosylglycinamide + 5,10-Methenyltetrahydrofolate + H2O <=> 5'-Phosphoribosyl-N-formylglycinamide + Tetrahydrofolate (R04326, EC 2.1.2.2). Catalysed by phosphoribosylamine--glycine ligase / phosphoribosylglycinamide formyltransferase / phosphoribosylformylglycinamidine cyclo-ligase: GART, 135454092.
  Folate <=> Tetrahydrofolate. Tetrahydrofolate + 2 NADP+ <=> Folate + 2 NADPH + 2 H+ (R00940, EC 1.5.1.3). Catalysed by dihydrofolate reductase: DHFR.
  Dihydrofolate <=> Folate. Dihydrofolate + NADP+ <=> Folate + NADPH + H+ (R02236, EC 1.5.1.3). Catalysed by dihydrofolate reductase: DHFR.
  L-Methionine <=> 4-Methylthio-2-oxobutanoic acid. L-Methionine + H2O + Oxygen <=> 4-Methylthio-2-oxobutanoic acid + Ammonia + Hydrogen peroxide (R00648, EC 1.4.3.2). Catalysed by L-amino-acid oxidase: IL4I1.
  Thiosulfate <=> Sulfite. Thiosulfate + Cyanide ion <=> Sulfite + Thiocyanate (R01931, EC 2.8.1.1). Catalysed by thiosulfate/3-mercaptopyruvate sulfurtransferase: MPST, 135442556.
  AMP <=> Adenosine. ATP + Adenosine <=> ADP + AMP (R00185, EC 2.7.1.20). Catalysed by adenosine kinase: ADK (135449723).
  Adenosine <=> Adenine. Adenosine + Orthophosphate <=> Adenine + alpha-D-Ribose 1-phosphate (R01561, EC 2.4.2.1). Catalysed by purine-nucleoside phosphorylase: 135452976, PNP; purine-nucleoside/S-methyl-5'-thioadenosine phosphorylase / adenosine deaminase: LACC1.
  AMP <=> Adenine. AMP + Diphosphate <=> Adenine + 5-Phospho-alpha-D-ribose 1-diphosphate (R00190, EC 2.4.2.7). Catalysed by adenine phosphoribosyltransferase: APRT (135452952).
  P1,P4-Bis(5'-adenosyl)tetraphosphate <=> ATP. P1,P4-Bis(5'-adenosyl)tetraphosphate + H2O <=> ATP + AMP (R00184, EC 3.6.1.17). Catalysed by bis(5'-nucleosidyl)-tetraphosphatase: NUDT2 (135459412).
  ATP <=> AMP. ATP + H2O <=> AMP + Diphosphate (R00087, EC 3.6.1.9). Catalysed by ectonucleotide pyrophosphatase/phosphodiesterase family member 1/3: ENPP1, ENPP3.
  ATP <=> 3',5'-Cyclic AMP. ATP <=> 3',5'-Cyclic AMP + Diphosphate (R00089, EC 4.6.1.1). Catalysed by adenylate cyclase 1: ADCY1; adenylate cyclase 2: ADCY2; adenylate cyclase 3: ADCY3; adenylate cyclase 5: ADCY5; adenylate cyclase 6: ADCY6; adenylate cyclase 7: ADCY7; adenylate cyclase 8: ADCY8; adenylate cyclase 9: ADCY9.
  3',5'-Cyclic AMP <=> AMP. 3',5'-Cyclic AMP + H2O <=> AMP (R00191, EC 3.1.4.17, 3.1.4.53). Catalysed by cAMP-specific phosphodiesterase 4: PDE4B (135451374), PDE4C (135458789), PDE4D (135459613), PDE4A (135460441); cGMP-inhibited 3',5'-cyclic phosphodiesterase B: PDE3B; dual 3',5'-cyclic-AMP and -GMP phosphodiesterase 11: PDE11A; calcium/calmodulin-dependent 3',5'-cyclic nucleotide phosphodiesterase: PDE1C, PDE1A, PDE1B; cGMP-dependent 3',5'-cyclic phosphodiesterase: PDE2A; high affinity cAMP-specific 3',5'-cyclic phosphodiesterase 7: PDE7A (135444468), PDE7B (135445618); high affinity cAMP-specific and IBMX-insensitive 3',5'-cyclic phosphodiesterase 8: PDE8A (135452126), PDE8B (135459873); cAMP and cAMP-inhibited cGMP 3',5'-cyclic phosphodiesterase 10: PDE10A; cGMP-inhibited 3',5'-cyclic phosphodiesterase A: PDE3A.
  dATP <=> dADP. dATP + Pyruvate <=> dADP + Phosphoenolpyruvate (R01138, EC 2.7.1.40). Catalysed by pyruvate kinase: PKM.
  dADP <=> dAMP. ATP + dAMP <=> ADP + dADP (R01547, EC 2.7.4.3). Catalysed by adenylate kinase: AK7, AK4, AK5, AK8, AK1, AK2; adenylate kinase: AK6; adenylate/nucleoside-diphosphate kinase: AK9.
  dAMP <=> Deoxyadenosine. dAMP + H2O <=> Deoxyadenosine + Orthophosphate (R02088, EC 3.1.3.5, 3.1.3.89). Catalysed by 5'-nucleotidase: NT5C1B, 135448958, NT5C2, NT5M, NT5C, 135456876, NT5C1A; 5'-deoxynucleotidase: HDDC2; 5'-nucleotidase: NT5E.
  Deoxyadenosine <=> Deoxyinosine. Deoxyadenosine + H2O <=> Deoxyinosine + Ammonia (R02556, EC 3.5.4.4). Catalysed by adenosine deaminase CECR1: ADA2.
  Deoxyadenosine <=> Adenine. Deoxyadenosine + Orthophosphate <=> Adenine + 2-Deoxy-D-ribose 1-phosphate (R02557, EC 2.4.2.1). Catalysed by purine-nucleoside phosphorylase: 135452976, PNP.
  dAMP <=> Deoxyadenosine. ATP + Deoxyadenosine <=> ADP + dAMP (R02089, EC 2.7.1.76). Catalysed by deoxycitidine/deoxyadenosine/deoxyguanosine kinase: DCK, 135453780.
  Sulfite <=> Sulfate. Sulfite + Oxygen + H2O <=> Sulfate + Hydrogen peroxide (R00533, EC 1.8.3.1). Catalysed by sulfite oxidase: SUOX (135459244).
  Hydrogen sulfide <=> S-Sulfanylglutathione. Hydrogen sulfide + Glutathione + Quinone <=> S-Sulfanylglutathione + Hydroquinone (R11929, EC 1.8.5.8). Catalysed by eukaryotic sulfide quinone oxidoreductase: SQOR (135452454).
  S-Sulfanylglutathione <=> Sulfite. S-Sulfanylglutathione + Oxygen + H2O <=> Glutathione + Sulfite (R08678, EC 1.13.11.18). Catalysed by sulfur dioxygenase: ETHE1 (135441876).
  Cob(I)yrinate a,c diamide <=> Adenosyl cobyrinate a,c diamide. Cob(I)yrinate a,c diamide + ATP <=> Adenosyl cobyrinate a,c diamide + Triphosphate (R05220, EC 2.5.1.17). Catalysed by cob(I)alamin adenosyltransferase: MMAB.
  1-(5'-Phosphoribosyl)-5-amino-4-imidazolecarboxamide <=> 5-Amino-4-imidazolecarboxyamide. 1-(5'-Phosphoribosyl)-5-amino-4-imidazolecarboxamide + Diphosphate <=> 5-Amino-4-imidazolecarboxyamide + 5-Phospho-alpha-D-ribose 1-diphosphate (R04378, EC 2.4.2.7). Catalysed by adenine phosphoribosyltransferase: APRT.
  Hypoxanthine <=> Deoxyinosine. Deoxyinosine + Orthophosphate <=> Hypoxanthine + 2-Deoxy-D-ribose 1-phosphate (R02748, EC 2.4.2.1). Catalysed by purine-nucleoside phosphorylase: 135452976, PNP.
  IMP <=> Hypoxanthine. IMP + Diphosphate <=> Hypoxanthine + 5-Phospho-alpha-D-ribose 1-diphosphate (R01132, EC 2.4.2.8). Catalysed by hypoxanthine phosphoribosyltransferase: HPRT1, 135452661.
  IMP <=> GMP. IMP + Ammonia + NADP+ <=> GMP + NADPH + H+ (R01134, EC 1.7.1.7). Catalysed by GMP reductase: GMPR (135444082).
  Dimethylallyl diphosphate <=> tRNA containing 6-isopentenyladenosine. Dimethylallyl diphosphate + tRNA adenine <=> Diphosphate + tRNA containing 6-isopentenyladenosine (R01122, EC 2.5.1.75). Catalysed by tRNA dimethylallyltransferase: TRIT1 (135457218).
  3-Methyl-2-oxobutanoic acid <=> [Dihydrolipoyllysine-residue (2-methylpropanoyl)transferase] S-(2-methylpropanoyl)dihydrolipoyllysine. 3-Methyl-2-oxobutanoic acid + Enzyme N6-(lipoyl)lysine <=> [Dihydrolipoyllysine-residue (2-methylpropanoyl)transferase] S-(2-methylpropanoyl)dihydrolipoyllysine + CO2 (R01701, EC 1.2.4.4). Catalysed by 2-oxoisovalerate dehydrogenase E1 component subunit alpha: BCKDHA; 2-oxoisovalerate dehydrogenase E1 component subunit beta: BCKDHB.
  2-Oxobutanoate <=> 2-(alpha-Hydroxypropyl)thiamine diphosphate. 2-Oxobutanoate + Thiamin diphosphate <=> 2-(alpha-Hydroxypropyl)thiamine diphosphate + CO2 (R10996, EC 1.2.4.4). Catalysed by 2-oxoisovalerate dehydrogenase E1 component subunit alpha: BCKDHA; 2-oxoisovalerate dehydrogenase E1 component subunit beta: BCKDHB.
  2-(alpha-Hydroxypropyl)thiamine diphosphate <=> Enzyme N6-(S-propyldihydrolipoyl)lysine. 2-(alpha-Hydroxypropyl)thiamine diphosphate + Enzyme N6-(lipoyl)lysine <=> Enzyme N6-(S-propyldihydrolipoyl)lysine + Thiamin diphosphate (R10997, EC 1.2.4.4). Catalysed by 2-oxoisovalerate dehydrogenase E1 component subunit alpha: BCKDHA; 2-oxoisovalerate dehydrogenase E1 component subunit beta: BCKDHB.
  (S)-3-Methyl-2-oxopentanoic acid <=> [Dihydrolipoyllysine-residue (2-methylpropanoyl)transferase] S-(2-methylbutanoyl)dihydrolipoyllysine. (S)-3-Methyl-2-oxopentanoic acid + Enzyme N6-(lipoyl)lysine <=> [Dihydrolipoyllysine-residue (2-methylpropanoyl)transferase] S-(2-methylbutanoyl)dihydrolipoyllysine + CO2 (R04225, EC 1.2.4.4). Catalysed by 2-oxoisovalerate dehydrogenase E1 component subunit alpha: BCKDHA; 2-oxoisovalerate dehydrogenase E1 component subunit beta: BCKDHB.
  (S)-2-Methylbutanoyl-CoA <=> [Dihydrolipoyllysine-residue (2-methylpropanoyl)transferase] S-(2-methylbutanoyl)dihydrolipoyllysine. (S)-2-Methylbutanoyl-CoA + Enzyme N6-(dihydrolipoyl)lysine <=> CoA + [Dihydrolipoyllysine-residue (2-methylpropanoyl)transferase] S-(2-methylbutanoyl)dihydrolipoyllysine (R03174, EC 2.3.1.168). Catalysed by 2-oxoisovalerate dehydrogenase E2 component (dihydrolipoyl transacylase): DBT.
  D-Fructose <=> D-Fructose 6-phosphate. ATP + D-Fructose <=> ADP + D-Fructose 6-phosphate (R00760, EC 2.7.1.1). Catalysed by hexokinase: HK3, 135457022.
  D-Fructose <=> D-Fructose 1-phosphate. ATP + D-Fructose <=> ADP + D-Fructose 1-phosphate (R00866, EC 2.7.1.3). Catalysed by ketohexokinase: KHK (135445114).
  D-Fructose 1-phosphate <=> Glycerone phosphate. D-Fructose 1-phosphate <=> Glycerone phosphate + D-Glyceraldehyde (R02568, EC 4.1.2.13). Catalysed by fructose-bisphosphate aldolase, class I: ALDOC, 135459405, 135461163.
  alpha-D-Glucose <=> beta-D-Glucose (R01602, EC 5.1.3.3). Catalysed by aldose 1-epimerase: GALM.
  beta-D-Glucose <=> beta-D-Glucose 6-phosphate. ATP + beta-D-Glucose <=> ADP + beta-D-Glucose 6-phosphate (R01600, EC 2.7.1.1, 2.7.1.2). Catalysed by hexokinase: HK3, 135457022; glucokinase: GCK.
  beta-D-Glucose <=> beta-D-Glucose 6-phosphate. beta-D-Glucose + ADP <=> beta-D-Glucose 6-phosphate + AMP (R09086, EC 2.7.1.147). Catalysed by ADP-dependent glucokinase: ADPGK.
  alpha-D-Glucose <=> Dextrin. Dextrin + H2O <=> D-Glucose + Dextrin (R01791, EC 3.2.1.3). Catalysed by maltase-glucoamylase: SI (135451478).
  alpha-D-Glucose 6-phosphate <=> alpha-D-Glucose. alpha-D-Glucose 6-phosphate + H2O <=> alpha-D-Glucose + Orthophosphate (R01788, EC 3.1.3.9). Catalysed by glucose-6-phosphatase: G6PC2 (135450254), G6PC3 (135458280), G6PC1 (135458553).
  (Man)1 (Ser/Thr)1 <=> (GlcNAc)1 (Man)1 (Ser/Thr)1. UDP-N-acetyl-D-glucosamine + G13027 <=> UDP + G13026 (R07619, EC 2.4.1.-). Catalysed by beta-1,2-N-acetylglucosaminyltransferase: POMGNT1 (135451370).
  (GlcNAc)1 (Man)1 (Ser/Thr)1 <=> (GlcNAc)2 (Man)1 (Ser/Thr)1. UDP-N-acetyl-D-glucosamine + G13026 <=> UDP + G13028 (R07621, EC 2.4.1.-). Catalysed by mannosyl alpha-1,6-glycoprotein beta-1,6-N-acetyl-glucosaminyltransferase, isozyme B: MGAT5B.
  CTP <=> CMP. CTP + H2O <=> CMP + Diphosphate (R00515, EC 3.6.1.9, 3.6.1.-). Catalysed by ectonucleotide pyrophosphatase/phosphodiesterase family member 1/3: ENPP1, ENPP3; putative bifunctional nucleoside triphosphate pyrophosphatase / methyltransferase: ASMTL (135447009).
  CMP <=> Cytidine. CMP + H2O <=> Cytidine + Orthophosphate (R00511, EC 3.1.3.5). Catalysed by 5'-nucleotidase: NT5C1B, 135448958, NT5C2, NT5M, NT5C, 135456876, NT5C1A; 5'-nucleotidase: NT5E.
  Cytidine <=> Uridine. Cytidine + H2O <=> Uridine + Ammonia (R01878, EC 3.5.4.5). Catalysed by cytidine deaminase: CDA (135456643).
  Malonate <=> Malonyl-CoA. ATP + Malonate + CoA <=> AMP + Diphosphate + Malonyl-CoA (R12300, EC 6.2.1.76, 6.2.1.-). Catalysed by malonyl-CoA/methylmalonyl-CoA synthetase: ACSF3.
  Uracil <=> Pseudouridine 5'-phosphate. Uracil + D-Ribose 5-phosphate <=> Pseudouridine 5'-phosphate + H2O (R01055, EC 4.2.1.70). Catalysed by pseudouridylate synthase / pseudouridine kinase: 135461171.
  CMP <=> Cytidine. ATP + Cytidine <=> ADP + CMP (R00513, EC 2.7.1.48). Catalysed by uridine kinase: 135446280, UCK2 (135450879), UCK1 (135455058), UCKL1 (135456147).
  CMP <=> Cytidine. UTP + Cytidine <=> UDP + CMP (R00516). Catalysed by uridine kinase: 135446280, UCK2, UCK1, UCKL1.
  CMP <=> Cytidine. GTP + Cytidine <=> GDP + CMP (R00517, EC 2.7.1.48). Catalysed by uridine kinase: 135446280, UCK2, UCK1, UCKL1.
  CMP <=> Cytidine. dATP + Cytidine <=> dADP + CMP (R01548). Catalysed by uridine kinase: 135446280, UCK2, UCK1, UCKL1.
  CMP <=> Cytidine. dGTP + Cytidine <=> dGDP + CMP (R02091). Catalysed by uridine kinase: 135446280, UCK2, UCK1, UCKL1.
  CMP <=> Cytidine. dCTP + Cytidine <=> dCDP + CMP (R02371). Catalysed by uridine kinase: 135446280, UCK2, UCK1, UCKL1.
  CMP <=> Cytidine. dUTP + Cytidine <=> dUDP + CMP (R02372). Catalysed by uridine kinase: 135446280, UCK2, UCK1, UCKL1.
  CDP <=> CMP. ATP + CMP <=> ADP + CDP (R00512, EC 2.7.4.14). Catalysed by UMP-CMP kinase: CMPK1; UMP-CMP kinase 2, mitochondrial: CMPK2.
  dUDP <=> dUMP. ATP + dUMP <=> ADP + dUDP (R02098, EC 2.7.4.9). Catalysed by dTMP kinase: DTYMK.
  dUMP <=> dCMP. dCMP + H2O <=> dUMP + Ammonia (R01663, EC 3.5.4.12). Catalysed by dCMP deaminase: DCTD (135446590).
  L-Lysine + Biotin <=> Biocytin. Biocytin + H2O <=> Biotin + L-Lysine (R01077, EC 3.5.1.12). Catalysed by biotinidase: BTD (135443844).
  D-Proline <=> 1-Pyrroline-2-carboxylate. D-Proline + Oxygen <=> 1-Pyrroline-2-carboxylate + Hydrogen peroxide (R02894, EC 1.4.3.3). Catalysed by D-amino-acid oxidase: DAO.
  Cadaverine <=> 5-Aminopentanal. Cadaverine + H2O + Oxygen <=> 5-Aminopentanal + Ammonia + Hydrogen peroxide (R06740, EC 1.4.3.21). Catalysed by primary-amine oxidase: 135458539, AOC3 (135458540).
  (S)-2,3,4,5-Tetrahydropyridine-2-carboxylate <=> L-Pipecolate. L-Pipecolate + Oxygen <=> (S)-2,3,4,5-Tetrahydropyridine-2-carboxylate + Hydrogen peroxide (R02204, EC 1.5.3.7). Catalysed by sarcosine oxidase / L-pipecolate oxidase: PIPOX.
  L-Serine <=> D-Serine (R00589, EC 5.1.1.18). Catalysed by serine racemase: SRR (135455876).
  D-Serine <=> Pyruvate. D-Serine <=> Pyruvate + Ammonia (R00221, EC 4.3.1.18). Catalysed by D-serine ammonia-lyase: 135442990.
  L-Serine <=> Dehydroalanine. L-Serine <=> Dehydroalanine + H2O (R00590, EC 4.3.1.17). Catalysed by L-serine/L-threonine ammonia-lyase: SDSL.
  L-Serine <=> L-Cysteine. L-Serine + Hydrogen sulfide <=> L-Cysteine + H2O (R00891, EC 4.2.1.22). Catalysed by cystathionine beta-synthase: 135444381.
  L-Serine <=> 5,10-Methylenetetrahydromethanopterin. L-Serine + 5,6,7,8-Tetrahydromethanopterin <=> 5,10-Methylenetetrahydromethanopterin + Glycine + H2O (R09099, EC 2.1.2.1). Catalysed by glycine hydroxymethyltransferase: SHMT1, SHMT2.
  Chitin <=> N-Acetyl-D-glucosamine. Chitin + H2O <=> N-Acetyl-D-glucosamine + Chitin (R01206, EC 3.2.1.14). Catalysed by chitinase: 135458037.
  Chitin <=> Chitobiose. Chitin + H2O <=> Chitobiose + Chitin (R02334, EC 3.2.1.14). Catalysed by chitinase: 135458037.
  Chitobiose <=> N-Acetyl-D-glucosamine. Chitobiose + H2O <=> 2 N-Acetyl-D-glucosamine (R00022, EC 3.2.1.52). Catalysed by hexosaminidase: HEXA, HEXB.
  Uroporphyrinogen I <=> Coproporphyrinogen I. Uroporphyrinogen I <=> Coproporphyrinogen I + 4 CO2 (R04972, EC 4.1.1.37). Catalysed by uroporphyrinogen decarboxylase: UROD.
  Heme <=> Biliverdin. Heme + 3 [Reduced NADPH---hemoprotein reductase] + 3 Oxygen <=> Biliverdin + CO + Fe2+ + 3 [Oxidized NADPH---hemoprotein reductase] + 3 H2O (R00311, EC 1.14.14.18). Catalysed by heme oxygenase 1: HMOX1 (135442570).
  Heme <=> Cytochrome c. Cytochrome c <=> Apocytochrome c + Heme (R02480, EC 4.4.1.17). Catalysed by cytochrome c heme-lyase: 135450778.
  Heme <=> Heme O. Heme + H2O + trans,trans-Farnesyl diphosphate <=> Heme O + Diphosphate (R07411, EC 2.5.1.141). Catalysed by heme o synthase: 135455463.
  Heme O <=> Heme A. Heme O + H2O + 2 Acceptor <=> Heme A + 2 Reduced acceptor (R07412, EC 1.17.99.9). Catalysed by heme a synthase: COX15 (135449383).
  L-Proline <=> Hydroxyproline. L-Proline + 2-Oxoglutarate + Oxygen <=> Hydroxyproline + Succinate + CO2 (R01252, EC 1.14.11.2). Catalysed by prolyl 4-hydroxylase: P4HA3 (135442314), P4HA1 (135449564), P4HA2 (135453668).
  Hydroxyproline <=> L-1-Pyrroline-3-hydroxy-5-carboxylate. Hydroxyproline + NAD+ <=> L-1-Pyrroline-3-hydroxy-5-carboxylate + NADH + H+ (R03291, EC 1.5.1.2). Catalysed by pyrroline-5-carboxylate reductase: PYCR3, PYCR1.
  Hydroxyproline <=> L-1-Pyrroline-3-hydroxy-5-carboxylate. Hydroxyproline + NADP+ <=> L-1-Pyrroline-3-hydroxy-5-carboxylate + NADPH + H+ (R03293, EC 1.5.1.2). Catalysed by pyrroline-5-carboxylate reductase: PYCR3, PYCR1.
  alpha-D-Ribose 1-phosphate <=> D-Ribose 5-phosphate (R01057, EC 5.4.2.2, 5.4.2.7). Catalysed by phosphoglucomutase: PGM1; phosphoglucomutase / phosphopentomutase: PGM2.
  UMP <=> UTP. UTP + H2O <=> UMP + Diphosphate (R00662, EC 3.6.1.9, 3.6.1.-). Catalysed by ectonucleotide pyrophosphatase/phosphodiesterase family member 1/3: ENPP1, ENPP3; putative bifunctional nucleoside triphosphate pyrophosphatase / methyltransferase: ASMTL.
  UMP <=> Uridine. UMP + H2O <=> Uridine + Orthophosphate (R00963, EC 3.1.3.5). Catalysed by 5'-nucleotidase: NT5C1B, 135448958, NT5C2, NT5M, NT5C, 135456876, NT5C1A; 5'-nucleotidase: NT5E.
  UMP <=> Uridine. UTP + Uridine <=> UDP + UMP (R00967). Catalysed by uridine kinase: 135446280, UCK2, UCK1, UCKL1.
  UMP <=> Uridine. GTP + Uridine <=> GDP + UMP (R00968, EC 2.7.1.48). Catalysed by uridine kinase: 135446280, UCK2, UCK1, UCKL1.
  UMP <=> Uridine. ITP + Uridine <=> IDP + UMP (R00970). Catalysed by uridine kinase: 135446280, UCK2, UCK1, UCKL1.
  UMP <=> Uridine. dGTP + Uridine <=> dGDP + UMP (R01880). Catalysed by uridine kinase: 135446280, UCK2, UCK1, UCKL1.
  UMP <=> Uridine. dTTP + Uridine <=> dTDP + UMP (R02097). Catalysed by uridine kinase: 135446280, UCK2, UCK1, UCKL1.
  UMP <=> Uridine. dCTP + Uridine <=> dCDP + UMP (R02327). Catalysed by uridine kinase: 135446280, UCK2, UCK1, UCKL1.
  UMP <=> Uridine. dUTP + Uridine <=> dUDP + UMP (R02332). Catalysed by uridine kinase: 135446280, UCK2, UCK1, UCKL1.
  Riboflavin <=> FMN. FMN + H2O <=> Riboflavin + Orthophosphate (R00548, EC 3.1.3.2). Catalysed by tartrate-resistant acid phosphatase type 5: ACP5 (135460447); lysosomal acid phosphatase: ACP2 (135448337).
  FAD <=> FMN. FAD + H2O <=> AMP + FMN (R00160, EC 3.6.1.9). Catalysed by ectonucleotide pyrophosphatase/phosphodiesterase family member 1/3: ENPP1, ENPP3.
  Thiamin diphosphate <=> Thiamin monophosphate. Thiamin diphosphate + H2O <=> Thiamin monophosphate + Orthophosphate (R00615, EC 3.6.1.15). Catalysed by nucleoside-triphosphatase: NTPCR.
  Thiamin diphosphate <=> Thiamin triphosphate. Thiamin diphosphate + ADP <=> Thiamin triphosphate + AMP (R11319, EC 2.7.4.3). Catalysed by adenylate kinase: AK7, AK4, AK5, AK8, AK1, AK2.
  1-Phosphatidyl-D-myo-inositol <=> Inositol 1-phosphate. 1-Phosphatidyl-D-myo-inositol + H2O <=> Inositol 1-phosphate + 1,2-Diacyl-sn-glycerol (R03332, EC 3.1.4.11, 4.6.1.13). Catalysed by phosphatidylinositol phospholipase C, gamma-1: 135444705, PLCG1; 1-phosphatidylinositol phosphodiesterase: 135451194; phosphatidylinositol phospholipase C, delta: PLCD1, PLCD4, PLCD3; phosphatidylinositol phospholipase C, beta: PLCB1, PLCB4, PLCB2; phosphatidylinositol phospholipase C, gamma-2: PLCG2; phosphatidylinositol phospholipase C, epsilon: PLCE1; phosphatidylinositol phospholipase C, zeta: PLCZ1; phosphatidylinositol phospholipase C, eta: PLCH1, PLCH2.
  Inositol 1-phosphate <=> myo-Inositol. Inositol 1-phosphate + H2O <=> myo-Inositol + Orthophosphate (R01185, EC 3.1.3.25). Catalysed by myo-inositol-1(or 4)-monophosphatase: IMPA2, IMPA1.
  myo-Inositol + CDP-diacylglycerol <=> 1-Phosphatidyl-D-myo-inositol. CDP-diacylglycerol + myo-Inositol <=> CMP + 1-Phosphatidyl-D-myo-inositol (R01802, EC 2.7.8.11). Catalysed by CDP-diacylglycerol--inositol 3-phosphatidyltransferase: CDIPT (135441868).
  1-Phosphatidyl-D-myo-inositol <=> 1-Phosphatidyl-1D-myo-inositol 3-phosphate. ATP + 1-Phosphatidyl-D-myo-inositol <=> ADP + 1-Phosphatidyl-1D-myo-inositol 3-phosphate (R03362, EC 2.7.1.137, 2.7.1.154). Catalysed by phosphatidylinositol 3-kinase: PIK3C3 (135459461); phosphatidylinositol-4-phosphate 3-kinase: PIK3C2A (135448755), PIK3C2B (135458043), PIK3C2G (135459269).
  1-Phosphatidyl-D-myo-inositol <=> 1-Phosphatidyl-1D-myo-inositol 3-phosphate. 1-Phosphatidyl-1D-myo-inositol 3-phosphate + H2O <=> 1-Phosphatidyl-D-myo-inositol + Orthophosphate (R03363, EC 3.1.3.64, 3.1.3.67). Catalysed by myotubularin: MTM1 (135447968); phosphatidylinositol-3,4,5-trisphosphate 3-phosphatase and dual-specificity protein phosphatase PTEN: PTEN (135449535).
  1-Phosphatidyl-D-myo-inositol <=> 1-Phosphatidyl-1D-myo-inositol 4-phosphate. 1-Phosphatidyl-1D-myo-inositol 4-phosphate + H2O <=> 1-Phosphatidyl-D-myo-inositol + Orthophosphate (R11680, EC 3.1.3.-). Catalysed by phosphatidylinositol 4-phosphatase: SACM1L (135443946); phosphatidylinositol 4-phosphatase: INPP5F (135449812).
  1-Phosphatidyl-1D-myo-inositol 4-phosphate <=> 1-Phosphatidyl-D-myo-inositol 4,5-bisphosphate. 1-Phosphatidyl-D-myo-inositol 4,5-bisphosphate + H2O <=> 1-Phosphatidyl-1D-myo-inositol 4-phosphate + Orthophosphate (R04404, EC 3.1.3.36). Catalysed by inositol polyphosphate 5-phosphatase INPP5B/F: OCRL (135447824), INPP5B (135457208); inositol polyphosphate 5-phosphatase INPP5E: INPP5E (135455051); synaptojanin: SYNJ2 (135445575), SYNJ1 (135455792).
  1-Phosphatidyl-1D-myo-inositol 4-phosphate <=> 1-Phosphatidyl-1D-myo-inositol 3,4-bisphosphate. ATP + 1-Phosphatidyl-1D-myo-inositol 4-phosphate <=> ADP + 1-Phosphatidyl-1D-myo-inositol 3,4-bisphosphate (R05795, EC 2.7.1.154). Catalysed by phosphatidylinositol-4-phosphate 3-kinase: PIK3C2A, PIK3C2B, PIK3C2G.
  1-Phosphatidyl-1D-myo-inositol 3,4-bisphosphate <=> 1-Phosphatidyl-1D-myo-inositol 3-phosphate. 1-Phosphatidyl-1D-myo-inositol 3,4-bisphosphate + H2O <=> 1-Phosphatidyl-1D-myo-inositol 3-phosphate + Orthophosphate (R07299, EC 3.1.3.66). Catalysed by inositol polyphosphate-4-phosphatase: INPP4A, INPP4B.
  (GlcN)1 (Ino-P)1 <=> 6-(alpha-D-glucosaminyl)-1D-myo-inositol. G00144 + H2O <=> 6-(alpha-D-glucosaminyl)-1D-myo-inositol + Phosphatidate (R06623, EC 3.1.4.50). Catalysed by glycosylphosphatidylinositol phospholipase D: GPLD1 (135444053).
  (GlcN)1 (Ino(acyl)-P)1 (Man)3 (EtN)1 (P)1 <=> (GlcN)1 (Ino(acyl)-P)1 (Man)4 (EtN)1 (P)1. Dolichyl phosphate D-mannose + G00149 <=> Dolichyl phosphate + G00140 (R07129, EC 2.4.1.-). Catalysed by GPI mannosyltransferase 4: PIGZ (135451816).
  (GlcN)1 (Ino(acyl)-P)1 (Man)4 (EtN)1 (P)1 <=> (GlcN)1 (Ino(acyl)-P)1 (Man)4 (EtN)2 (P)2. Phosphatidylethanolamine + G00140 <=> 1,2-Diacyl-sn-glycerol + G00141 (R05923, EC 2.7.-.-). Catalysed by GPI ethanolamine phosphate transferase 2/3 subunit F: PIGF; GPI ethanolamine phosphate transferase 3 subunit O: PIGO.
  (GlcN)1 (Ino(acyl)-P)1 (Man)4 (EtN)2 (P)2 <=> (GlcN)1 (Ino(acyl)-P)1 (Man)4 (EtN)3 (P)3. Phosphatidylethanolamine + G00141 <=> 1,2-Diacyl-sn-glycerol + G00151 (R05924, EC 2.7.-.-). Catalysed by GPI ethanolamine phosphate transferase 2/3 subunit F: PIGF; ethanolamine phosphate transferase 2 subunit G: PIGG.
  2-Polyprenyl-6-methoxyphenol <=> 2-Polyprenyl-6-methoxy-1,4-benzoquinone. 2-Polyprenyl-6-methoxyphenol + Oxygen <=> 2-Polyprenyl-6-methoxy-1,4-benzoquinone + H2O (R08773, EC 1.14.13.-). Catalysed by 4-hydroxy-3-polyprenylbenzoate 5-hydroxylase / 2-methoxy-6-polyprenylphenol 4-hydroxylase: COQ6.
  2-Polyprenyl-6-methoxy-1,4-benzoquinone <=> 2-Polyprenyl-3-methyl-6-methoxy-1,4-benzoquinone. 2-Polyprenyl-6-methoxy-1,4-benzoquinone + S-Adenosyl-L-methionine <=> 2-Polyprenyl-3-methyl-6-methoxy-1,4-benzoquinone + S-Adenosyl-L-homocysteine (R08774). Catalysed by 2-methoxy-6-polyprenyl-1,4-benzoquinol methylase: COQ5.
  2-Polyprenyl-3-methyl-6-methoxy-1,4-benzoquinone <=> 2-Polyprenyl-3-methyl-5-hydroxy-6-methoxy-1,4-benzoquinone. 2-Polyprenyl-3-methyl-6-methoxy-1,4-benzoquinone + Reduced acceptor + Oxygen <=> 2-Polyprenyl-3-methyl-5-hydroxy-6-methoxy-1,4-benzoquinone + Acceptor + H2O (R08775, EC 1.14.13.-). Catalysed by 3-demethoxyubiquinol 3-hydroxylase: COQ7.
  UDP-glucose <=> D-Glucose 1-phosphate. UDP-glucose + H2O <=> UMP + D-Glucose 1-phosphate (R00287, EC 3.6.1.9). Catalysed by ectonucleotide pyrophosphatase/phosphodiesterase family member 1/3: ENPP1, ENPP3.
  Sucrose <=> D-Glucose + D-Fructose. Sucrose + H2O <=> D-Fructose + D-Glucose (R00801, EC 3.2.1.20). Catalysed by alpha-glucosidase: 135458532; maltase-glucoamylase: SI; lysosomal alpha-glucosidase: 135454170, GAA (135455580); neutral alpha-glucosidase C: GANC (135448183).
  D-Glucose 1-phosphate <=> alpha-D-Glucose 1,6-bisphosphate. 3-Phospho-D-glyceroyl phosphate + D-Glucose 1-phosphate <=> 3-Phospho-D-glycerate + alpha-D-Glucose 1,6-bisphosphate (R01660, EC 2.7.1.106). Catalysed by glucose-1,6-bisphosphate synthase: PGM2L1 (135455662).
  Cellobiose <=> D-Glucose. Cellobiose + H2O <=> 2 D-Glucose (R00306, EC 3.2.1.21). Catalysed by beta-glucosidase: 135457131.
  Cellodextrin <=> Cellobiose. Cellodextrin + (n-2) H2O <=> (n-2) D-Glucose + Cellobiose (R02887, EC 3.2.1.21). Catalysed by beta-glucosidase: 135457131.
  beta-D-Glucoside <=> D-Glucose. beta-D-Glucoside + H2O <=> D-Glucose + ROH (R03527, EC 3.2.1.21). Catalysed by beta-glucosidase: 135457131.
  UDP-glucuronate <=> D-Glucuronate. UDP-glucuronate + H2O <=> UDP + D-Glucuronate (R08615, EC 2.4.1.17). Catalysed by glucuronosyltransferase: 135450575, 135450658, 135450660, 135450661, 135450670, 135450675.
  D-Glucuronolactone <=> D-Glucarate. D-Glucuronolactone + NAD+ + 2 H2O <=> D-Glucarate + NADH + H+ (R02957, EC 1.2.1.3). Catalysed by aldehyde dehydrogenase (NAD+): ALDH2, 135456003, 135456006, ALDH16A1; aldehyde dehydrogenase family 9 member A1: ALDH9A1; aldehyde dehydrogenase family 7 member A1: ALDH7A1.
  L-Arabitol <=> L-Arabinose. L-Arabitol + NAD+ <=> L-Arabinose + NADH + H+ (R01758, EC 1.1.1.21). Catalysed by aldehyde reductase: 135456383, 135459406.
  L-Arabitol <=> L-Arabinose. L-Arabitol + NADP+ <=> L-Arabinose + NADPH + H+ (R01759, EC 1.1.1.21). Catalysed by aldehyde reductase: 135456383, 135459406.
  (GlcNAc)3 (Man)3 (Asn)1 <=> (GlcNAc)3 (LFuc)1 (Man)3 (Asn)1. GDP-L-fucose + G00014 <=> GDP + G10770 (R09319, EC 2.4.1.68). Catalysed by glycoprotein 6-alpha-L-fucosyltransferase: FUT8.
  (Gal)1 (GlcNAc)3 (LFuc)1 (Man)3 (Asn)1 <=> (Gal)1 (GlcNAc)2 (LFuc)1 (Man)3 (Asn)1. G13057 + H2O <=> N-Acetyl-D-glucosamine + G13058 (R09323, EC 3.2.1.52). Catalysed by hexosaminidase: 135454258, HEXD (135455247).
  Indole-3-acetaldehyde <=> Indole-3-acetate. Indole-3-acetaldehyde + NAD+ + H2O <=> Indole-3-acetate + NADH + H+ (R02678, EC 1.2.1.3). Catalysed by aldehyde dehydrogenase (NAD+): ALDH2, 135456003, 135456006, ALDH16A1; aldehyde dehydrogenase family 9 member A1: ALDH9A1; aldehyde dehydrogenase family 7 member A1: ALDH7A1.
  L-Tryptophan <=> Indolepyruvate. L-Tryptophan + H2O + Oxygen <=> Indolepyruvate + Ammonia + Hydrogen peroxide (R00677, EC 1.4.3.2). Catalysed by L-amino-acid oxidase: IL4I1.
  L-Formylkynurenine <=> Formylanthranilate. L-Formylkynurenine + H2O <=> Formylanthranilate + L-Alanine (R03936, EC 3.7.1.3). Catalysed by kynureninase: KYNU.
  Formylanthranilate <=> Anthranilate. Formylanthranilate + H2O <=> Formate + Anthranilate (R00988, EC 3.5.1.9). Catalysed by arylformamidase: AFMID.
  Anthranilate <=> L-Kynurenine. L-Kynurenine + H2O <=> Anthranilate + L-Alanine (R00987, EC 3.7.1.3). Catalysed by kynureninase: KYNU.
  L-Kynurenine <=> 4-(2-Aminophenyl)-2,4-dioxobutanoate. L-Kynurenine + 2-Oxoglutarate <=> 4-(2-Aminophenyl)-2,4-dioxobutanoate + L-Glutamate (R01956, EC 2.6.1.7). Catalysed by kynurenine---oxoglutarate transaminase / cysteine-S-conjugate beta-lyase / glutamine---phenylpyruvate transaminase: KYAT3, KYAT1; kynurenine/2-aminoadipate aminotransferase: AADAT.
  3-Hydroxyanthranilate <=> Cinnavalininate. 2 3-Hydroxyanthranilate + 4 Oxygen <=> Cinnavalininate + 2 Superoxide + 2 Hydrogen peroxide + 2 H+ (R02670, EC 1.11.1.6). Catalysed by catalase: CAT.
  Nicotinate D-ribonucleotide <=> Nicotinate. Nicotinate D-ribonucleotide + Diphosphate + ADP + Orthophosphate <=> Nicotinate + 5-Phospho-alpha-D-ribose 1-diphosphate + ATP + H2O + H+ (R01724, EC 6.3.4.21). Catalysed by nicotinate phosphoribosyltransferase: NAPRT (135444709).
  1-Methylnicotinamide <=> N1-Methyl-4-pyridone-5-carboxamide. 1-Methylnicotinamide + Oxygen + H2O <=> N1-Methyl-4-pyridone-5-carboxamide + Hydrogen peroxide + H+ (R04085, EC 1.2.3.1). Catalysed by aldehyde oxidase: AOX1.
  1-Methylnicotinamide <=> N1-Methyl-2-pyridone-5-carboxamide. 1-Methylnicotinamide + Oxygen + H2O <=> N1-Methyl-2-pyridone-5-carboxamide + Hydrogen peroxide + H+ (R08408, EC 1.2.3.1). Catalysed by aldehyde oxidase: AOX1.
  Nicotinate D-ribonucleotide <=> Deamino-NAD+. Deamino-NAD+ + H2O <=> AMP + Nicotinate D-ribonucleotide (R03004, EC 3.6.1.22, 3.6.1.9). Catalysed by ectonucleotide pyrophosphatase/phosphodiesterase family member 1/3: ENPP1, ENPP3; NAD+ diphosphatase: NUDT13 (135449565), NUDT12 (135459822).
  Nicotinate D-ribonucleotide <=> Nicotinate D-ribonucleoside. Nicotinate D-ribonucleotide + H2O <=> Nicotinate D-ribonucleoside + Orthophosphate (R03346, EC 3.1.3.5). Catalysed by 5'-nucleotidase: NT5C1B, 135448958, NT5C2, NT5M, NT5C, 135456876, NT5C1A; 5'-nucleotidase: NT5E.
  Nicotinate D-ribonucleoside <=> Nicotinate. Nicotinate D-ribonucleoside + Orthophosphate <=> Nicotinate + alpha-D-Ribose 1-phosphate + H+ (R02295, EC 2.4.2.1). Catalysed by purine-nucleoside phosphorylase: 135452976, PNP.
  Nicotinate D-ribonucleotide <=> Nicotinate D-ribonucleoside. Nicotinate D-ribonucleotide + ADP <=> Nicotinate D-ribonucleoside + ATP (R03347, EC 2.7.1.173). Catalysed by nicotinamide/nicotinate riboside kinase: 135452456, NMRK2 (135458810), NMRK1 (135459521).
  NAD+ <=> Nicotinamide. NAD+ + H2O <=> Nicotinamide + ADP-ribose (R00102, EC 3.2.2.6). Catalysed by ADP-ribosyl cyclase 1: 135447074; ADP-ribosyl cyclase 2: BST1 (135447073); NAD(+) hydrolase SARM1: SARM1 (135455812).
  NAD+ <=> NADP+. ATP + NAD+ <=> ADP + NADP+ (R00104, EC 2.7.1.23). Catalysed by NAD+ kinase: NADK (135456703), NADK2 (135459457).
  NAD+ <=> Nicotinamide. NAD+ + Histone N6-acetyl-L-lysine + H2O <=> Nicotinamide + Histone-L-lysine + O-Acetyl-ADP-ribose + H+ (R10633, EC 2.3.1.286). Catalysed by NAD-dependent protein deacetylase sirtuin 1: SIRT1 (135449977); NAD-dependent protein deacetylase sirtuin 2: SIRT2 (135461089); NAD-dependent protein deacetylase sirtuin 3: SIRT3 (135449065); NAD-dependent protein deacetylase/lipoamidase sirtuin 4: SIRT4 (135454432); NAD-dependent protein deacetylase sirtuin 5: SIRT5 (135444073); NAD-dependent protein deacetylase sirtuin 6: SIRT6 (135458820); NAD-dependent protein deacetylase sirtuin 7: SIRT7 (135455285).
  NAD+ <=> Nicotinamide. NAD+ + Protein N6-acetyl-L-lysine + H2O <=> Nicotinamide + Protein lysine + O-Acetyl-ADP-ribose + H+ (R10634, EC 2.3.1.286). Catalysed by NAD-dependent protein deacetylase sirtuin 1: SIRT1; NAD-dependent protein deacetylase sirtuin 2: SIRT2; NAD-dependent protein deacetylase sirtuin 3: SIRT3; NAD-dependent protein deacetylase/lipoamidase sirtuin 4: SIRT4; NAD-dependent protein deacetylase sirtuin 5: SIRT5; NAD-dependent protein deacetylase sirtuin 6: SIRT6; NAD-dependent protein deacetylase sirtuin 7: SIRT7.
